Entner-Doudoroff pathway III (semi-phosphorylative) in an organism or community that the file does not name
Subsystem of Fischerella-sp-NIES-3754 (paromita98/RECONSTRUCTION-OF-GENOME-SCALE-METABOLIC-MODEL), a genome-scale metabolic model of an organism or community that the file does not name. It holds 22 reactions and 4 genes.

1. 2-phospho-D-glycerate hydro-lyase (phosphoenolpyruvate-forming) (rxn00459_c0), EC 4.2.1.11
   2-Phospho-D-glycerate ⇌ H2O + Phosphoenolpyruvate  (cytosol)
   Genes: NZ_AP017305_1_2260896_2262164

2. ATP:pyruvate 2-O-phosphotransferase (rxn00148_c0), EC 2.7.1.40
   H+ + ADP + Phosphoenolpyruvate → Pyruvate + ATP  (cytosol)
   Genes: NZ_AP017305_1_3934811_3933078

3. 2-dehydro-3-deoxy-D-galactonate-6-phosphate D-glyceraldehyde-3-phosphate-lyase (pyruvate-forming) (rxn00783_c0), EC 4.1.2.55, 4.1.2.14
   2-Dehydro-3-deoxy-D-galactonate 6-phosphate ⇌ Pyruvate + Glyceraldehyde3-phosphate  (cytosol)

4. 2-dehydro-3-deoxy-D-gluconate-6-phosphate D-glyceraldehyde-3-phosphate-lyase (rxn03884_c0), EC 4.1.2.55, 4.1.2.14
   2-Keto-3-deoxy-6-phosphogluconate ⇌ Pyruvate + Glyceraldehyde3-phosphate  (cytosol)

5. D-4-Hydroxy-2-oxoglutarate glyoxylate-lyase (rxn15044_c0), EC 4.1.2.55, 4.1.2.14
   (2R)-2-hydroxy-4-oxopentanedioate ⇌ Pyruvate + Glyoxalate  (cytosol)

6. GTP:pyruvate 2-O-phosphotransferase (rxn00304_c0), EC 2.7.1.40
   H+ + Phosphoenolpyruvate + GDP → Pyruvate + GTP  (cytosol)
   Genes: NZ_AP017305_1_3934811_3933078

7. CTP:pyruvate 2-O-phosphotransferase (rxn00411_c0), EC 2.7.1.40
   H+ + Phosphoenolpyruvate + CDP → Pyruvate + CTP  (cytosol)
   Genes: NZ_AP017305_1_3934811_3933078

8. UTP:pyruvate 2-O-phosphotransferase (rxn00460_c0), EC 2.7.1.40
   H+ + UDP + Phosphoenolpyruvate → Pyruvate + UTP  (cytosol)
   Genes: NZ_AP017305_1_3934811_3933078

9. ITP:pyruvate 2-O-phosphotransferase (rxn00517_c0), EC 2.7.1.40
   H+ + Phosphoenolpyruvate + IDP → Pyruvate + ITP  (cytosol)
   Genes: NZ_AP017305_1_3934811_3933078

10. dATP:pyruvate 2-O-phosphotransferase (rxn00840_c0), EC 2.7.1.40
   H+ + Phosphoenolpyruvate + dADP → Pyruvate + dATP  (cytosol)
   Genes: NZ_AP017305_1_3934811_3933078

11. dGTP:pyruvate 2-O-phosphotransferase (rxn01354_c0), EC 2.7.1.40
   H+ + Phosphoenolpyruvate + dGDP → Pyruvate + dGTP  (cytosol)
   Genes: NZ_AP017305_1_3934811_3933078

12. NTP:pyruvate O2-phosphotransferase (rxn01667_c0), EC 2.7.1.40
   H+ + Phosphoenolpyruvate + NDP → Pyruvate + NTP  (cytosol)
   Genes: NZ_AP017305_1_3934811_3933078

13. 2-Phospho-D-glycerate 2,3-phosphomutase (rxn01106_c0), EC 5.4.2.12
   2-Phospho-D-glycerate ⇌ 3-Phosphoglycerate  (cytosol)
   Genes: NZ_AP017305_1_5186995_5185463

14. D-Glucono-1,5-lactone lactonohydrolase (rxn01107_c0), EC 3.1.1.17
   H2O + Gluconolactone → H+ + GLCN  (cytosol)

15. D-gluconate hydro-lyase (2-dehydro-3-deoxy-D-gluconate-forming) (rxn01121_c0), EC 4.2.1.140, 4.2.1.39
   GLCN → H2O + 2-keto-3-deoxygluconate  (cytosol)
   Genes: NZ_AP017305_1_7929_6259

16. ATP:2-dehydro-3-deoxy-D-gluconate 6-phosphotransferase (rxn01123_c0), EC 2.7.1.178, 2.7.1.45
   ATP + 2-keto-3-deoxygluconate → H+ + ADP + 2-Keto-3-deoxy-6-phosphogluconate  (cytosol)

17. ATP:2-dehydro-3-deoxy-D-gluconate 6-phosphotransferase (rxn15220_c0), EC 2.7.1.178, 2.7.1.45
   ATP + 2-keto-3-deoxygluconate → H+ + ADP + 2-Dehydro-3-deoxy-D-galactonate 6-phosphate  (cytosol)

18. L-Arabinono-1,5-lactone lactonohydrolase (rxn01829_c0), EC 3.1.1.17
   H2O + L-Arabinono-1,5-lactone → H+ + L-Arabinonate  (cytosol)

19. L-Gulono-1,4-lactone lactonohydrolase (rxn02100_c0), EC 3.1.1.17
   H2O + L-Gulonolactone ⇌ H+ + Gulonate  (cytosol)

20. epsilon-Caprolactone lactonohydrolase (rxn02663_c0), EC 3.1.1.17
   H2O + 2-Oxepanone → H+ + 6-Hydroxyhexanoate  (cytosol)

21. 3-Phospho-D-erythronate hydro-lyase (rxn02936_c0), EC 4.2.1.11
   3-Phospho-D-erythronate ⇌ H2O + Phosphoenol-4-deoxy-3-tetrulosonate  (cytosol)
   Genes: NZ_AP017305_1_2260896_2262164

22. L-Dehydroascorbate lactonohydrolase (rxn03275_c0), EC 3.1.1.17
   H2O + Dehydroascorbate → 2,3-Dioxo-L-gulonate  (cytosol)